One subsystem of Path2Models BMID000000141014, a genome-scale metabolic model of Enterobacter asburiae (strain LF7a): 1 reaction and 2 genes.
The model assigns no subsystems; reactions are grouped by the KEGG pathway of their KEGG reaction, so a group may be only a fragment of its pathway. Arrows are two-way because the pipeline did not curate directions.

- 2 H(+) + NADH(2-) + flavin mononucleotide <=> FMNH2 + NAD(+) in the intracellular. FMNH2:NAD+ oxidoreductase (EC 1.5.1.-, 1.5.1.29, 1.5.1.39, 1.5.1.41, 1.5.1.42), encoded by Entas_4234 or Entas_1449.

Genes: Entas_4234, Entas_1449

Subsystem: Biosynthesis of type II polyketide products